filtered-Reactions.tbl (DriesClose/Validation-PaRMMoSaHN): pectin degradation II
Organism: an organism or community that the file does not name
4 reactions and 3 genes.

1. D-glucuronate aldose-ketose-isomerase (rxn01080_c0), EC 5.3.1.12
   Glucuronate <-> D-Fructuronate  (cytosol)
   Genes: HFBJIN_09465 or HFBJIN_20745 or HFBJIN_23640
   KEGG R01482; MetaNetX MNXR100468

2. D-glucuronate aldose-ketose-isomerase (rxn15213_c0), EC 5.3.1.12
   beta-D-Glucuronic acid <-> D-Fructuronate  (cytosol)
   Genes: HFBJIN_09465 or HFBJIN_20745 or HFBJIN_23640

3. D-Galacturonate aldose-ketose-isomerase (rxn01457_c0), EC 5.3.1.12
   D-Galacturonate <-> D-Tagaturonate  (cytosol)
   Genes: HFBJIN_09465 or HFBJIN_20745 or HFBJIN_23640
   KEGG R01983; MetaNetX MNXR100469

4. D-Galacturonate aldose-ketose-isomerase (rxn15293_c0), EC 5.3.1.12
   galacturonate <-> D-Tagaturonate  (cytosol)
   Genes: HFBJIN_09465 or HFBJIN_20745 or HFBJIN_23640